1415775.6 (emmamglass/PATHGENN): Sphingolipid metabolism
Organism: Clostridium baratii str. Sullivan
5 reactions and 6 genes.
The model file names no subsystems; reactions are grouped by the subsystem or pathway that their identifiers have in BiGG, VMH, KEGG or MetaCyc, so a group may be only a fragment of its pathway.
The model names genes by KEGG entries, such as cbv:U729_413. These are probably homologs, not this organism's own genes.

1. R06099, EC 3.2.1.23
   LacCer + H2O <-> alpha-D-Galactose + Glucocerebroside  (cytosol)
   Genes: cbv:U729_413 or vhl:BME96_15610

2. D-Glucosyl-N-acylsphingosine glucohydrolase, EC 3.2.1.45
   H2O + Glucocerebroside <-> Ceramide + ALPHA-D-GLUCOSE  (cytosol)
   Genes: cbv:U729_1753

3. Digalactosylceramide galactohydrolase, EC 3.2.1.22
   Digalactosylceramide + H2O <-> Cerebroside + beta D-Galactose  (cytosol)
   Genes: cbv:U729_2414

4. Sulfatide sulfohydrolase, EC 3.1.6.1, 3.1.6.8
   Sulfatide + H2O <-> Sulfate + H+ + Cerebroside  (cytosol)
   Genes: vir:X953_15095

5. Sphingoid Base-Phosphate Phosphatase (Sphinganine 1-Phosphatase), Endoplasmic Reticulum, EC 3.1.3.-, 3.1.3.4
   Sphinganine 1-phosphate + H2O -> Sphinganine + Phosphate  (cytosol)
   Genes: bcr:BCAH187_A2364

Genes: cbv:U729_413, vhl:BME96_15610, cbv:U729_1753, cbv:U729_2414, bcr:BCAH187_A2364, vir:X953_15095